workspaceSIIIKEstillAddingMetsAndMBs12thSep (franciscozorrilla/Chalmers-iGEM2018): Glycerophospholipid metabolism (part 1 of 4)
Organism: an organism or community that the file does not name
493 reactions and 44 genes.

reaction | equation | compartment | EC | gene rule | PMID
ethanolamine kinase | ATP + ethanolamine => ADP + H+ + O-phosphoethanolamine | system | 2.7.1.32, 2.7.1.82 | KQC42253.1 or KQC44828.1 | -
phosphoethanolamine cytidyltransferase | CTP + H+ + O-phosphoethanolamine => CDP-ethanolamine + diphosphate | system | 2.7.7.14 | KQC43699.1 or KQC43872.1 | -
ethanolaminephosphotransferase (1-16:0, 2-16:1), ER membrane | CDP-ethanolamine + diglyceride (1-16:0, 2-16:1) => CMP + H+ + phosphatidylethanolamine (1-16:0, 2-16:1) | system | 2.7.8.1, 2.7.8.2 | KQC41468.1 or KQC43452.1 | -
PE methyltransferase (1-16:0, 2-16:1), ER membrane | S-adenosyl-L-methionine + phosphatidylethanolamine (1-16:0, 2-16:1) => H+ + S-adenosyl-L-homocysteine + phosphatidyl-N-methylethanolamine (1-16:0, 2-16:1) | system | 2.1.1.17, 2.1.1.71 | KQC42909.1 or KQC43738.1 | -
phosphatidyl-N-methylethanolamine methyltransferase (1-16:0, 2-16:1), ER membrane | S-adenosyl-L-methionine + phosphatidyl-N-methylethanolamine (1-16:0, 2-16:1) => H+ + S-adenosyl-L-homocysteine + phosphatidyl-N,N-dimethylethanolamine (1-16:0, 2-16:1) | system | 2.1.1.17, 2.1.1.71 | KQC42909.1 | -
phosphatidyl-N,N-dimethylethanolamine methyltransferase (1-16:0, 2-16:1), ER membrane | S-adenosyl-L-methionine + phosphatidyl-N,N-dimethylethanolamine (1-16:0, 2-16:1) => H+ + S-adenosyl-L-homocysteine + phosphatidylcholine (1-16:0, 2-16:1) | system | 2.1.1.17, 2.1.1.71 | KQC42909.1 | -
MLCL (2-16:1, 3-16:0, 4-16:1):PC (1-16:0, 2-16:1) acyltransferase, mitochondrial membrane | phosphatidylcholine (1-16:0, 2-16:1) + monolysocardiolipin (2-16:1, 3-16:0, 4-16:1) <=> cardiolipin (1-16:1, 2-16:1, 3-16:0, 4-16:1) + 1-acylglycerophosphocholine (16:0) | system | 2.3.1.23 | KQC40735.1 | -
CL (1-16:1, 2-16:1, 3-16:0, 4-16:1) phospholipase (3-position), mitochondrial membrane | H2O + cardiolipin (1-16:1, 2-16:1, 3-16:0, 4-16:1) => H+ + palmitate + monolysocardiolipin (1-16:1, 2-16:1, 4-16:1) | system | 3.5.1.- | KQC43780.1 | -
MLCL (1-16:1, 2-16:1, 4-16:1):PC (1-16:0, 2-16:1) acyltransferase, mitochondrial membrane | phosphatidylcholine (1-16:0, 2-16:1) + monolysocardiolipin (1-16:1, 2-16:1, 4-16:1) <=> cardiolipin (1-16:1, 2-16:1, 3-16:1, 4-16:1) + 1-acylglycerophosphocholine (16:0) | system | 2.3.1.23 | KQC40735.1 | -
MLCL (2-16:1, 3-16:1, 4-16:1):PC (1-16:0, 2-16:1) acyltransferase, mitochondrial membrane | phosphatidylcholine (1-16:0, 2-16:1) + monolysocardiolipin (2-16:1, 3-16:1, 4-16:1) <=> cardiolipin (1-16:1, 2-16:1, 3-16:1, 4-16:1) + 1-acylglycerophosphocholine (16:0) | system | 2.3.1.23 | KQC40735.1 | -
MLCL (2-16:1, 3-16:1, 4-16:1):PC (1-16:1, 2-16:1) acyltransferase, mitochondrial membrane | phosphatidylcholine (1-16:1, 2-16:1) + monolysocardiolipin (2-16:1, 3-16:1, 4-16:1) <=> cardiolipin (1-16:1, 2-16:1, 3-16:1, 4-16:1) + 1-acylglycerophosphocholine (16:1) | system | 2.3.1.23 | KQC40735.1 | -
MLCL (2-16:1, 3-16:1, 4-16:1):PC (1-18:0, 2-16:1) acyltransferase, mitochondrial membrane | phosphatidylcholine (1-18:0, 2-16:1) + monolysocardiolipin (2-16:1, 3-16:1, 4-16:1) <=> cardiolipin (1-16:1, 2-16:1, 3-16:1, 4-16:1) + 1-acylglycerophosphocholine (18:0) | system | 2.3.1.23 | KQC40735.1 | -
MLCL (2-16:1, 3-16:1, 4-16:1):PC (1-18:1, 2-16:1) acyltransferase, mitochondrial membrane | phosphatidylcholine (1-18:1, 2-16:1) + monolysocardiolipin (2-16:1, 3-16:1, 4-16:1) <=> cardiolipin (1-16:1, 2-16:1, 3-16:1, 4-16:1) + 1-acylglycerophosphocholine (18:1) | system | 2.3.1.23 | KQC40735.1 | -
MLCL (1-16:1, 2-16:1, 4-16:1):PC (1-16:1, 2-16:1) acyltransferase, mitochondrial membrane | phosphatidylcholine (1-16:1, 2-16:1) + monolysocardiolipin (1-16:1, 2-16:1, 4-16:1) <=> cardiolipin (1-16:1, 2-16:1, 3-16:1, 4-16:1) + 1-acylglycerophosphocholine (16:1) | system | 2.3.1.23 | KQC40735.1 | -
MLCL (1-16:1, 2-16:1, 4-16:1):PC (1-18:0, 2-16:1) acyltransferase, mitochondrial membrane | phosphatidylcholine (1-18:0, 2-16:1) + monolysocardiolipin (1-16:1, 2-16:1, 4-16:1) <=> cardiolipin (1-16:1, 2-16:1, 3-16:1, 4-16:1) + 1-acylglycerophosphocholine (18:0) | system | 2.3.1.23 | KQC40735.1 | -
MLCL (1-16:1, 2-16:1, 4-16:1):PC (1-18:1, 2-16:1) acyltransferase, mitochondrial membrane | phosphatidylcholine (1-18:1, 2-16:1) + monolysocardiolipin (1-16:1, 2-16:1, 4-16:1) <=> cardiolipin (1-16:1, 2-16:1, 3-16:1, 4-16:1) + 1-acylglycerophosphocholine (18:1) | system | 2.3.1.23 | KQC40735.1 | -
MLCL (2-16:1, 3-16:0, 4-16:1):PC (1-18:1, 2-16:1) acyltransferase, mitochondrial membrane | phosphatidylcholine (1-18:1, 2-16:1) + monolysocardiolipin (2-16:1, 3-16:0, 4-16:1) <=> cardiolipin (1-16:1, 2-16:1, 3-16:0, 4-16:1) + 1-acylglycerophosphocholine (18:1) | system | 2.3.1.23 | KQC40735.1 | -
MLCL (2-16:1, 3-16:0, 4-16:1):PC (1-16:1, 2-16:1) acyltransferase, mitochondrial membrane | phosphatidylcholine (1-16:1, 2-16:1) + monolysocardiolipin (2-16:1, 3-16:0, 4-16:1) <=> cardiolipin (1-16:1, 2-16:1, 3-16:0, 4-16:1) + 1-acylglycerophosphocholine (16:1) | system | 2.3.1.23 | KQC40735.1 | -
MLCL (2-16:1, 3-16:0, 4-16:1):PC (1-18:0, 2-16:1) acyltransferase, mitochondrial membrane | phosphatidylcholine (1-18:0, 2-16:1) + monolysocardiolipin (2-16:1, 3-16:0, 4-16:1) <=> cardiolipin (1-16:1, 2-16:1, 3-16:0, 4-16:1) + 1-acylglycerophosphocholine (18:0) | system | 2.3.1.23 | KQC40735.1 | -
MLCL (2-16:1, 3-16:0, 4-16:1):PC (1-18:0, 2-18:1) acyltransferase, mitochondrial membrane | phosphatidylcholine (1-18:0, 2-18:1) + monolysocardiolipin (2-16:1, 3-16:0, 4-16:1) <=> cardiolipin (1-18:1, 2-16:1, 3-16:0, 4-16:1) + 1-acylglycerophosphocholine (18:0) | system | 2.3.1.23 | KQC40735.1 | -
CL (1-18:1, 2-16:1, 3-16:0, 4-16:1) phospholipase (3-position), mitochondrial membrane | H2O + cardiolipin (1-18:1, 2-16:1, 3-16:0, 4-16:1) => H+ + palmitate + monolysocardiolipin (1-18:1, 2-16:1, 4-16:1) | system | 3.5.1.- | KQC43780.1 | -
MLCL (1-18:1, 2-16:1, 4-16:1):PC (1-16:0, 2-16:1) acyltransferase, mitochondrial membrane | phosphatidylcholine (1-16:0, 2-16:1) + monolysocardiolipin (1-18:1, 2-16:1, 4-16:1) <=> cardiolipin (1-18:1, 2-16:1, 3-16:1, 4-16:1) + 1-acylglycerophosphocholine (16:0) | system | 2.3.1.23 | KQC40735.1 | -
MLCL (2-16:1, 3-16:1, 4-16:1):PC (1-16:0, 2-18:1) acyltransferase, mitochondrial membrane | phosphatidylcholine (1-16:0, 2-18:1) + monolysocardiolipin (2-16:1, 3-16:1, 4-16:1) <=> cardiolipin (1-18:1, 2-16:1, 3-16:1, 4-16:1) + 1-acylglycerophosphocholine (16:0) | system | 2.3.1.23 | KQC40735.1 | -
MLCL (2-16:1, 3-16:1, 4-16:1):PC (1-16:1, 2-18:1) acyltransferase, mitochondrial membrane | phosphatidylcholine (1-16:1, 2-18:1) + monolysocardiolipin (2-16:1, 3-16:1, 4-16:1) <=> cardiolipin (1-18:1, 2-16:1, 3-16:1, 4-16:1) + 1-acylglycerophosphocholine (16:1) | system | 2.3.1.23 | KQC40735.1 | -
MLCL (2-16:1, 3-16:1, 4-16:1):PC (1-18:0, 2-18:1) acyltransferase, mitochondrial membrane | phosphatidylcholine (1-18:0, 2-18:1) + monolysocardiolipin (2-16:1, 3-16:1, 4-16:1) <=> cardiolipin (1-18:1, 2-16:1, 3-16:1, 4-16:1) + 1-acylglycerophosphocholine (18:0) | system | 2.3.1.23 | KQC40735.1 | -
MLCL (2-16:1, 3-16:1, 4-16:1):PC (1-18:1, 2-18:1) acyltransferase, mitochondrial membrane | phosphatidylcholine (1-18:1, 2-18:1) + monolysocardiolipin (2-16:1, 3-16:1, 4-16:1) <=> cardiolipin (1-18:1, 2-16:1, 3-16:1, 4-16:1) + 1-acylglycerophosphocholine (18:1) | system | 2.3.1.23 | KQC40735.1 | -
MLCL (1-18:1, 2-16:1, 4-16:1):PC (1-16:1, 2-16:1) acyltransferase, mitochondrial membrane | phosphatidylcholine (1-16:1, 2-16:1) + monolysocardiolipin (1-18:1, 2-16:1, 4-16:1) <=> cardiolipin (1-18:1, 2-16:1, 3-16:1, 4-16:1) + 1-acylglycerophosphocholine (16:1) | system | 2.3.1.23 | KQC40735.1 | -
MLCL (1-18:1, 2-16:1, 4-16:1):PC (1-18:0, 2-16:1) acyltransferase, mitochondrial membrane | phosphatidylcholine (1-18:0, 2-16:1) + monolysocardiolipin (1-18:1, 2-16:1, 4-16:1) <=> cardiolipin (1-18:1, 2-16:1, 3-16:1, 4-16:1) + 1-acylglycerophosphocholine (18:0) | system | 2.3.1.23 | KQC40735.1 | -
MLCL (1-18:1, 2-16:1, 4-16:1):PC (1-18:1, 2-16:1) acyltransferase, mitochondrial membrane | phosphatidylcholine (1-18:1, 2-16:1) + monolysocardiolipin (1-18:1, 2-16:1, 4-16:1) <=> cardiolipin (1-18:1, 2-16:1, 3-16:1, 4-16:1) + 1-acylglycerophosphocholine (18:1) | system | 2.3.1.23 | KQC40735.1 | -
MLCL (2-16:1, 3-16:0, 4-16:1):PC (1-18:1, 2-18:1) acyltransferase, mitochondrial membrane | phosphatidylcholine (1-18:1, 2-18:1) + monolysocardiolipin (2-16:1, 3-16:0, 4-16:1) <=> cardiolipin (1-18:1, 2-16:1, 3-16:0, 4-16:1) + 1-acylglycerophosphocholine (18:1) | system | 2.3.1.23 | KQC40735.1 | -
MLCL (2-16:1, 3-16:0, 4-16:1):PC (1-16:0, 2-18:1) acyltransferase, mitochondrial membrane | phosphatidylcholine (1-16:0, 2-18:1) + monolysocardiolipin (2-16:1, 3-16:0, 4-16:1) <=> cardiolipin (1-18:1, 2-16:1, 3-16:0, 4-16:1) + 1-acylglycerophosphocholine (16:0) | system | 2.3.1.23 | KQC40735.1 | -
MLCL (2-16:1, 3-16:0, 4-16:1):PC (1-16:1, 2-18:1) acyltransferase, mitochondrial membrane | phosphatidylcholine (1-16:1, 2-18:1) + monolysocardiolipin (2-16:1, 3-16:0, 4-16:1) <=> cardiolipin (1-18:1, 2-16:1, 3-16:0, 4-16:1) + 1-acylglycerophosphocholine (16:1) | system | 2.3.1.23 | KQC40735.1 | -
MLCL (2-16:1, 3-18:0, 4-16:1):PC (1-16:1, 2-16:1) acyltransferase, mitochondrial membrane | phosphatidylcholine (1-16:1, 2-16:1) + monolysocardiolipin (2-16:1, 3-18:0, 4-16:1) <=> cardiolipin (1-16:1, 2-16:1, 3-18:0, 4-16:1) + 1-acylglycerophosphocholine (16:1) | system | 2.3.1.23 | KQC40735.1 | -
CL (1-16:1, 2-16:1, 3-18:0, 4-16:1) phospholipase (3-position), mitochondrial membrane | H2O + cardiolipin (1-16:1, 2-16:1, 3-18:0, 4-16:1) => H+ + stearate + monolysocardiolipin (1-16:1, 2-16:1, 4-16:1) | system | 3.5.1.- | KQC43780.1 | -
MLCL (1-16:1, 2-16:1, 4-16:1):PC (1-16:0, 2-18:1) acyltransferase, mitochondrial membrane | phosphatidylcholine (1-16:0, 2-18:1) + monolysocardiolipin (1-16:1, 2-16:1, 4-16:1) <=> cardiolipin (1-16:1, 2-16:1, 3-18:1, 4-16:1) + 1-acylglycerophosphocholine (16:0) | system | 2.3.1.23 | KQC40735.1 | -
MLCL (2-16:1, 3-18:1, 4-16:1):PC (1-16:0, 2-16:1) acyltransferase, mitochondrial membrane | phosphatidylcholine (1-16:0, 2-16:1) + monolysocardiolipin (2-16:1, 3-18:1, 4-16:1) <=> cardiolipin (1-16:1, 2-16:1, 3-18:1, 4-16:1) + 1-acylglycerophosphocholine (16:0) | system | 2.3.1.23 | KQC40735.1 | -
MLCL (2-16:1, 3-18:1, 4-16:1):PC (1-16:1, 2-16:1) acyltransferase, mitochondrial membrane | phosphatidylcholine (1-16:1, 2-16:1) + monolysocardiolipin (2-16:1, 3-18:1, 4-16:1) <=> cardiolipin (1-16:1, 2-16:1, 3-18:1, 4-16:1) + 1-acylglycerophosphocholine (16:1) | system | 2.3.1.23 | KQC40735.1 | -
MLCL (2-16:1, 3-18:1, 4-16:1):PC (1-18:0, 2-16:1) acyltransferase, mitochondrial membrane | phosphatidylcholine (1-18:0, 2-16:1) + monolysocardiolipin (2-16:1, 3-18:1, 4-16:1) <=> cardiolipin (1-16:1, 2-16:1, 3-18:1, 4-16:1) + 1-acylglycerophosphocholine (18:0) | system | 2.3.1.23 | KQC40735.1 | -
MLCL (2-16:1, 3-18:1, 4-16:1):PC (1-18:1, 2-16:1) acyltransferase, mitochondrial membrane | phosphatidylcholine (1-18:1, 2-16:1) + monolysocardiolipin (2-16:1, 3-18:1, 4-16:1) <=> cardiolipin (1-16:1, 2-16:1, 3-18:1, 4-16:1) + 1-acylglycerophosphocholine (18:1) | system | 2.3.1.23 | KQC40735.1 | -
MLCL (1-16:1, 2-16:1, 4-16:1):PC (1-16:1, 2-18:1) acyltransferase, mitochondrial membrane | phosphatidylcholine (1-16:1, 2-18:1) + monolysocardiolipin (1-16:1, 2-16:1, 4-16:1) <=> cardiolipin (1-16:1, 2-16:1, 3-18:1, 4-16:1) + 1-acylglycerophosphocholine (16:1) | system | 2.3.1.23 | KQC40735.1 | -
MLCL (1-16:1, 2-16:1, 4-16:1):PC (1-18:0, 2-18:1) acyltransferase, mitochondrial membrane | phosphatidylcholine (1-18:0, 2-18:1) + monolysocardiolipin (1-16:1, 2-16:1, 4-16:1) <=> cardiolipin (1-16:1, 2-16:1, 3-18:1, 4-16:1) + 1-acylglycerophosphocholine (18:0) | system | 2.3.1.23 | KQC40735.1 | -
MLCL (1-16:1, 2-16:1, 4-16:1):PC (1-18:1, 2-18:1) acyltransferase, mitochondrial membrane | phosphatidylcholine (1-18:1, 2-18:1) + monolysocardiolipin (1-16:1, 2-16:1, 4-16:1) <=> cardiolipin (1-16:1, 2-16:1, 3-18:1, 4-16:1) + 1-acylglycerophosphocholine (18:1) | system | 2.3.1.23 | KQC40735.1 | -
MLCL (2-16:1, 3-18:0, 4-16:1):PC (1-18:1, 2-16:1) acyltransferase, mitochondrial membrane | phosphatidylcholine (1-18:1, 2-16:1) + monolysocardiolipin (2-16:1, 3-18:0, 4-16:1) <=> cardiolipin (1-16:1, 2-16:1, 3-18:0, 4-16:1) + 1-acylglycerophosphocholine (18:1) | system | 2.3.1.23 | KQC40735.1 | -
MLCL (2-16:1, 3-18:0, 4-16:1):PC (1-16:0, 2-16:1) acyltransferase, mitochondrial membrane | phosphatidylcholine (1-16:0, 2-16:1) + monolysocardiolipin (2-16:1, 3-18:0, 4-16:1) <=> cardiolipin (1-16:1, 2-16:1, 3-18:0, 4-16:1) + 1-acylglycerophosphocholine (16:0) | system | 2.3.1.23 | KQC40735.1 | -
MLCL (2-16:1, 3-18:0, 4-16:1):PC (1-18:0, 2-16:1) acyltransferase, mitochondrial membrane | phosphatidylcholine (1-18:0, 2-16:1) + monolysocardiolipin (2-16:1, 3-18:0, 4-16:1) <=> cardiolipin (1-16:1, 2-16:1, 3-18:0, 4-16:1) + 1-acylglycerophosphocholine (18:0) | system | 2.3.1.23 | KQC40735.1 | -
MLCL (2-16:1, 3-18:0, 4-16:1):PC (1-18:0, 2-18:1) acyltransferase, mitochondrial membrane | phosphatidylcholine (1-18:0, 2-18:1) + monolysocardiolipin (2-16:1, 3-18:0, 4-16:1) <=> cardiolipin (1-18:1, 2-16:1, 3-18:0, 4-16:1) + 1-acylglycerophosphocholine (18:0) | system | 2.3.1.23 | KQC40735.1 | -
CL (1-18:1, 2-16:1, 3-18:0, 4-16:1) phospholipase (3-position), mitochondrial membrane | H2O + cardiolipin (1-18:1, 2-16:1, 3-18:0, 4-16:1) => H+ + stearate + monolysocardiolipin (1-18:1, 2-16:1, 4-16:1) | system | 3.5.1.- | KQC43780.1 | -
MLCL (1-18:1, 2-16:1, 4-16:1):PC (1-16:0, 2-18:1) acyltransferase, mitochondrial membrane | phosphatidylcholine (1-16:0, 2-18:1) + monolysocardiolipin (1-18:1, 2-16:1, 4-16:1) <=> cardiolipin (1-18:1, 2-16:1, 3-18:1, 4-16:1) + 1-acylglycerophosphocholine (16:0) | system | 2.3.1.23 | KQC40735.1 | -
MLCL (2-16:1, 3-18:1, 4-16:1):PC (1-16:0, 2-18:1) acyltransferase, mitochondrial membrane | phosphatidylcholine (1-16:0, 2-18:1) + monolysocardiolipin (2-16:1, 3-18:1, 4-16:1) <=> cardiolipin (1-18:1, 2-16:1, 3-18:1, 4-16:1) + 1-acylglycerophosphocholine (16:0) | system | 2.3.1.23 | KQC40735.1 | -
MLCL (2-16:1, 3-18:1, 4-16:1):PC (1-16:1, 2-18:1) acyltransferase, mitochondrial membrane | phosphatidylcholine (1-16:1, 2-18:1) + monolysocardiolipin (2-16:1, 3-18:1, 4-16:1) <=> cardiolipin (1-18:1, 2-16:1, 3-18:1, 4-16:1) + 1-acylglycerophosphocholine (16:1) | system | 2.3.1.23 | KQC40735.1 | -
MLCL (2-16:1, 3-18:1, 4-16:1):PC (1-18:0, 2-18:1) acyltransferase, mitochondrial membrane | phosphatidylcholine (1-18:0, 2-18:1) + monolysocardiolipin (2-16:1, 3-18:1, 4-16:1) <=> cardiolipin (1-18:1, 2-16:1, 3-18:1, 4-16:1) + 1-acylglycerophosphocholine (18:0) | system | 2.3.1.23 | KQC40735.1 | -
MLCL (2-16:1, 3-18:1, 4-16:1):PC (1-18:1, 2-18:1) acyltransferase, mitochondrial membrane | phosphatidylcholine (1-18:1, 2-18:1) + monolysocardiolipin (2-16:1, 3-18:1, 4-16:1) <=> cardiolipin (1-18:1, 2-16:1, 3-18:1, 4-16:1) + 1-acylglycerophosphocholine (18:1) | system | 2.3.1.23 | KQC40735.1 | -
MLCL (1-18:1, 2-16:1, 4-16:1):PC (1-16:1, 2-18:1) acyltransferase, mitochondrial membrane | phosphatidylcholine (1-16:1, 2-18:1) + monolysocardiolipin (1-18:1, 2-16:1, 4-16:1) <=> cardiolipin (1-18:1, 2-16:1, 3-18:1, 4-16:1) + 1-acylglycerophosphocholine (16:1) | system | 2.3.1.23 | KQC40735.1 | -
MLCL (1-18:1, 2-16:1, 4-16:1):PC (1-18:0, 2-18:1) acyltransferase, mitochondrial membrane | phosphatidylcholine (1-18:0, 2-18:1) + monolysocardiolipin (1-18:1, 2-16:1, 4-16:1) <=> cardiolipin (1-18:1, 2-16:1, 3-18:1, 4-16:1) + 1-acylglycerophosphocholine (18:0) | system | 2.3.1.23 | KQC40735.1 | -
MLCL (1-18:1, 2-16:1, 4-16:1):PC (1-18:1, 2-18:1) acyltransferase, mitochondrial membrane | phosphatidylcholine (1-18:1, 2-18:1) + monolysocardiolipin (1-18:1, 2-16:1, 4-16:1) <=> cardiolipin (1-18:1, 2-16:1, 3-18:1, 4-16:1) + 1-acylglycerophosphocholine (18:1) | system | 2.3.1.23 | KQC40735.1 | -
MLCL (2-16:1, 3-18:0, 4-16:1):PC (1-18:1, 2-18:1) acyltransferase, mitochondrial membrane | phosphatidylcholine (1-18:1, 2-18:1) + monolysocardiolipin (2-16:1, 3-18:0, 4-16:1) <=> cardiolipin (1-18:1, 2-16:1, 3-18:0, 4-16:1) + 1-acylglycerophosphocholine (18:1) | system | 2.3.1.23 | KQC40735.1 | -
MLCL (2-16:1, 3-18:0, 4-16:1):PC (1-16:0, 2-18:1) acyltransferase, mitochondrial membrane | phosphatidylcholine (1-16:0, 2-18:1) + monolysocardiolipin (2-16:1, 3-18:0, 4-16:1) <=> cardiolipin (1-18:1, 2-16:1, 3-18:0, 4-16:1) + 1-acylglycerophosphocholine (16:0) | system | 2.3.1.23 | KQC40735.1 | -
MLCL (2-16:1, 3-18:0, 4-16:1):PC (1-16:1, 2-18:1) acyltransferase, mitochondrial membrane | phosphatidylcholine (1-16:1, 2-18:1) + monolysocardiolipin (2-16:1, 3-18:0, 4-16:1) <=> cardiolipin (1-18:1, 2-16:1, 3-18:0, 4-16:1) + 1-acylglycerophosphocholine (16:1) | system | 2.3.1.23 | KQC40735.1 | -
MLCL (2-16:1, 3-16:0, 4-18:1):PC (1-16:1, 2-16:1) acyltransferase, mitochondrial membrane | phosphatidylcholine (1-16:1, 2-16:1) + monolysocardiolipin (2-16:1, 3-16:0, 4-18:1) <=> cardiolipin (1-16:1, 2-16:1, 3-16:0, 4-18:1) + 1-acylglycerophosphocholine (16:1) | system | 2.3.1.23 | KQC40735.1 | -
CL (1-16:1, 2-16:1, 3-16:0, 4-18:1) phospholipase (3-position), mitochondrial membrane | H2O + cardiolipin (1-16:1, 2-16:1, 3-16:0, 4-18:1) => H+ + palmitate + monolysocardiolipin (1-16:1, 2-16:1, 4-18:1) | system | 3.5.1.- | KQC43780.1 | -
MLCL (1-16:1, 2-16:1, 4-18:1):PC (1-16:0, 2-16:1) acyltransferase, mitochondrial membrane | phosphatidylcholine (1-16:0, 2-16:1) + monolysocardiolipin (1-16:1, 2-16:1, 4-18:1) <=> cardiolipin (1-16:1, 2-16:1, 3-16:1, 4-18:1) + 1-acylglycerophosphocholine (16:0) | system | 2.3.1.23 | KQC40735.1 | -
MLCL (2-16:1, 3-16:1, 4-18:1):PC (1-16:0, 2-16:1) acyltransferase, mitochondrial membrane | phosphatidylcholine (1-16:0, 2-16:1) + monolysocardiolipin (2-16:1, 3-16:1, 4-18:1) <=> cardiolipin (1-16:1, 2-16:1, 3-16:1, 4-18:1) + 1-acylglycerophosphocholine (16:0) | system | 2.3.1.23 | KQC40735.1 | -
MLCL (2-16:1, 3-16:1, 4-18:1):PC (1-16:1, 2-16:1) acyltransferase, mitochondrial membrane | phosphatidylcholine (1-16:1, 2-16:1) + monolysocardiolipin (2-16:1, 3-16:1, 4-18:1) <=> cardiolipin (1-16:1, 2-16:1, 3-16:1, 4-18:1) + 1-acylglycerophosphocholine (16:1) | system | 2.3.1.23 | KQC40735.1 | -
MLCL (2-16:1, 3-16:1, 4-18:1):PC (1-18:0, 2-16:1) acyltransferase, mitochondrial membrane | phosphatidylcholine (1-18:0, 2-16:1) + monolysocardiolipin (2-16:1, 3-16:1, 4-18:1) <=> cardiolipin (1-16:1, 2-16:1, 3-16:1, 4-18:1) + 1-acylglycerophosphocholine (18:0) | system | 2.3.1.23 | KQC40735.1 | -
MLCL (2-16:1, 3-16:1, 4-18:1):PC (1-18:1, 2-16:1) acyltransferase, mitochondrial membrane | phosphatidylcholine (1-18:1, 2-16:1) + monolysocardiolipin (2-16:1, 3-16:1, 4-18:1) <=> cardiolipin (1-16:1, 2-16:1, 3-16:1, 4-18:1) + 1-acylglycerophosphocholine (18:1) | system | 2.3.1.23 | KQC40735.1 | -
MLCL (1-16:1, 2-16:1, 4-18:1):PC (1-16:1, 2-16:1) acyltransferase, mitochondrial membrane | phosphatidylcholine (1-16:1, 2-16:1) + monolysocardiolipin (1-16:1, 2-16:1, 4-18:1) <=> cardiolipin (1-16:1, 2-16:1, 3-16:1, 4-18:1) + 1-acylglycerophosphocholine (16:1) | system | 2.3.1.23 | KQC40735.1 | -
MLCL (1-16:1, 2-16:1, 4-18:1):PC (1-18:0, 2-16:1) acyltransferase, mitochondrial membrane | phosphatidylcholine (1-18:0, 2-16:1) + monolysocardiolipin (1-16:1, 2-16:1, 4-18:1) <=> cardiolipin (1-16:1, 2-16:1, 3-16:1, 4-18:1) + 1-acylglycerophosphocholine (18:0) | system | 2.3.1.23 | KQC40735.1 | -
MLCL (1-16:1, 2-16:1, 4-18:1):PC (1-18:1, 2-16:1) acyltransferase, mitochondrial membrane | phosphatidylcholine (1-18:1, 2-16:1) + monolysocardiolipin (1-16:1, 2-16:1, 4-18:1) <=> cardiolipin (1-16:1, 2-16:1, 3-16:1, 4-18:1) + 1-acylglycerophosphocholine (18:1) | system | 2.3.1.23 | KQC40735.1 | -
MLCL (2-16:1, 3-16:0, 4-18:1):PC (1-18:1, 2-16:1) acyltransferase, mitochondrial membrane | phosphatidylcholine (1-18:1, 2-16:1) + monolysocardiolipin (2-16:1, 3-16:0, 4-18:1) <=> cardiolipin (1-16:1, 2-16:1, 3-16:0, 4-18:1) + 1-acylglycerophosphocholine (18:1) | system | 2.3.1.23 | KQC40735.1 | -
MLCL (2-16:1, 3-16:0, 4-18:1):PC (1-16:0, 2-16:1) acyltransferase, mitochondrial membrane | phosphatidylcholine (1-16:0, 2-16:1) + monolysocardiolipin (2-16:1, 3-16:0, 4-18:1) <=> cardiolipin (1-16:1, 2-16:1, 3-16:0, 4-18:1) + 1-acylglycerophosphocholine (16:0) | system | 2.3.1.23 | KQC40735.1 | -
MLCL (2-16:1, 3-16:0, 4-18:1):PC (1-18:0, 2-16:1) acyltransferase, mitochondrial membrane | phosphatidylcholine (1-18:0, 2-16:1) + monolysocardiolipin (2-16:1, 3-16:0, 4-18:1) <=> cardiolipin (1-16:1, 2-16:1, 3-16:0, 4-18:1) + 1-acylglycerophosphocholine (18:0) | system | 2.3.1.23 | KQC40735.1 | -
MLCL (2-16:1, 3-16:0, 4-18:1):PC (1-18:0, 2-18:1) acyltransferase, mitochondrial membrane | phosphatidylcholine (1-18:0, 2-18:1) + monolysocardiolipin (2-16:1, 3-16:0, 4-18:1) <=> cardiolipin (1-18:1, 2-16:1, 3-16:0, 4-18:1) + 1-acylglycerophosphocholine (18:0) | system | 2.3.1.23 | KQC40735.1 | -
CL (1-18:1, 2-16:1, 3-16:0, 4-18:1) phospholipase (3-position), mitochondrial membrane | H2O + cardiolipin (1-18:1, 2-16:1, 3-16:0, 4-18:1) => H+ + palmitate + monolysocardiolipin (1-18:1, 2-16:1, 4-18:1) | system | 3.5.1.- | KQC43780.1 | -
MLCL (1-18:1, 2-16:1, 4-18:1):PC (1-16:0, 2-16:1) acyltransferase, mitochondrial membrane | phosphatidylcholine (1-16:0, 2-16:1) + monolysocardiolipin (1-18:1, 2-16:1, 4-18:1) <=> cardiolipin (1-18:1, 2-16:1, 3-16:1, 4-18:1) + 1-acylglycerophosphocholine (16:0) | system | 2.3.1.23 | KQC40735.1 | -
MLCL (2-16:1, 3-16:1, 4-18:1):PC (1-16:0, 2-18:1) acyltransferase, mitochondrial membrane | phosphatidylcholine (1-16:0, 2-18:1) + monolysocardiolipin (2-16:1, 3-16:1, 4-18:1) <=> cardiolipin (1-18:1, 2-16:1, 3-16:1, 4-18:1) + 1-acylglycerophosphocholine (16:0) | system | 2.3.1.23 | KQC40735.1 | -
MLCL (2-16:1, 3-16:1, 4-18:1):PC (1-16:1, 2-18:1) acyltransferase, mitochondrial membrane | phosphatidylcholine (1-16:1, 2-18:1) + monolysocardiolipin (2-16:1, 3-16:1, 4-18:1) <=> cardiolipin (1-18:1, 2-16:1, 3-16:1, 4-18:1) + 1-acylglycerophosphocholine (16:1) | system | 2.3.1.23 | KQC40735.1 | -
MLCL (2-16:1, 3-16:1, 4-18:1):PC (1-18:0, 2-18:1) acyltransferase, mitochondrial membrane | phosphatidylcholine (1-18:0, 2-18:1) + monolysocardiolipin (2-16:1, 3-16:1, 4-18:1) <=> cardiolipin (1-18:1, 2-16:1, 3-16:1, 4-18:1) + 1-acylglycerophosphocholine (18:0) | system | 2.3.1.23 | KQC40735.1 | -
MLCL (2-16:1, 3-16:1, 4-18:1):PC (1-18:1, 2-18:1) acyltransferase, mitochondrial membrane | phosphatidylcholine (1-18:1, 2-18:1) + monolysocardiolipin (2-16:1, 3-16:1, 4-18:1) <=> cardiolipin (1-18:1, 2-16:1, 3-16:1, 4-18:1) + 1-acylglycerophosphocholine (18:1) | system | 2.3.1.23 | KQC40735.1 | -
MLCL (1-18:1, 2-16:1, 4-18:1):PC (1-16:1, 2-16:1) acyltransferase, mitochondrial membrane | phosphatidylcholine (1-16:1, 2-16:1) + monolysocardiolipin (1-18:1, 2-16:1, 4-18:1) <=> cardiolipin (1-18:1, 2-16:1, 3-16:1, 4-18:1) + 1-acylglycerophosphocholine (16:1) | system | 2.3.1.23 | KQC40735.1 | -
MLCL (1-18:1, 2-16:1, 4-18:1):PC (1-18:0, 2-16:1) acyltransferase, mitochondrial membrane | phosphatidylcholine (1-18:0, 2-16:1) + monolysocardiolipin (1-18:1, 2-16:1, 4-18:1) <=> cardiolipin (1-18:1, 2-16:1, 3-16:1, 4-18:1) + 1-acylglycerophosphocholine (18:0) | system | 2.3.1.23 | KQC40735.1 | -
MLCL (1-18:1, 2-16:1, 4-18:1):PC (1-18:1, 2-16:1) acyltransferase, mitochondrial membrane | phosphatidylcholine (1-18:1, 2-16:1) + monolysocardiolipin (1-18:1, 2-16:1, 4-18:1) <=> cardiolipin (1-18:1, 2-16:1, 3-16:1, 4-18:1) + 1-acylglycerophosphocholine (18:1) | system | 2.3.1.23 | KQC40735.1 | -
MLCL (2-16:1, 3-16:0, 4-18:1):PC (1-18:1, 2-18:1) acyltransferase, mitochondrial membrane | phosphatidylcholine (1-18:1, 2-18:1) + monolysocardiolipin (2-16:1, 3-16:0, 4-18:1) <=> cardiolipin (1-18:1, 2-16:1, 3-16:0, 4-18:1) + 1-acylglycerophosphocholine (18:1) | system | 2.3.1.23 | KQC40735.1 | -
MLCL (2-16:1, 3-16:0, 4-18:1):PC (1-16:0, 2-18:1) acyltransferase, mitochondrial membrane | phosphatidylcholine (1-16:0, 2-18:1) + monolysocardiolipin (2-16:1, 3-16:0, 4-18:1) <=> cardiolipin (1-18:1, 2-16:1, 3-16:0, 4-18:1) + 1-acylglycerophosphocholine (16:0) | system | 2.3.1.23 | KQC40735.1 | -
MLCL (2-16:1, 3-16:0, 4-18:1):PC (1-16:1, 2-18:1) acyltransferase, mitochondrial membrane | phosphatidylcholine (1-16:1, 2-18:1) + monolysocardiolipin (2-16:1, 3-16:0, 4-18:1) <=> cardiolipin (1-18:1, 2-16:1, 3-16:0, 4-18:1) + 1-acylglycerophosphocholine (16:1) | system | 2.3.1.23 | KQC40735.1 | -
MLCL (2-18:1, 3-16:0, 4-16:1):PC (1-16:1, 2-16:1) acyltransferase, mitochondrial membrane | phosphatidylcholine (1-16:1, 2-16:1) + monolysocardiolipin (2-18:1, 3-16:0, 4-16:1) <=> cardiolipin (1-16:1, 2-18:1, 3-16:0, 4-16:1) + 1-acylglycerophosphocholine (16:1) | system | 2.3.1.23 | KQC40735.1 | -
CL (1-16:1, 2-18:1, 3-16:0, 4-16:1) phospholipase (3-position), mitochondrial membrane | H2O + cardiolipin (1-16:1, 2-18:1, 3-16:0, 4-16:1) => H+ + palmitate + monolysocardiolipin (1-16:1, 2-18:1, 4-16:1) | system | 3.5.1.- | KQC43780.1 | -
MLCL (1-16:1, 2-18:1, 4-16:1):PC (1-16:0, 2-16:1) acyltransferase, mitochondrial membrane | phosphatidylcholine (1-16:0, 2-16:1) + monolysocardiolipin (1-16:1, 2-18:1, 4-16:1) <=> cardiolipin (1-16:1, 2-18:1, 3-16:1, 4-16:1) + 1-acylglycerophosphocholine (16:0) | system | 2.3.1.23 | KQC40735.1 | -
MLCL (2-18:1, 3-16:1, 4-16:1):PC (1-16:0, 2-16:1) acyltransferase, mitochondrial membrane | phosphatidylcholine (1-16:0, 2-16:1) + monolysocardiolipin (2-18:1, 3-16:1, 4-16:1) <=> cardiolipin (1-16:1, 2-18:1, 3-16:1, 4-16:1) + 1-acylglycerophosphocholine (16:0) | system | 2.3.1.23 | KQC40735.1 | -
MLCL (2-18:1, 3-16:1, 4-16:1):PC (1-16:1, 2-16:1) acyltransferase, mitochondrial membrane | phosphatidylcholine (1-16:1, 2-16:1) + monolysocardiolipin (2-18:1, 3-16:1, 4-16:1) <=> cardiolipin (1-16:1, 2-18:1, 3-16:1, 4-16:1) + 1-acylglycerophosphocholine (16:1) | system | 2.3.1.23 | KQC40735.1 | -
MLCL (2-18:1, 3-16:1, 4-16:1):PC (1-18:0, 2-16:1) acyltransferase, mitochondrial membrane | phosphatidylcholine (1-18:0, 2-16:1) + monolysocardiolipin (2-18:1, 3-16:1, 4-16:1) <=> cardiolipin (1-16:1, 2-18:1, 3-16:1, 4-16:1) + 1-acylglycerophosphocholine (18:0) | system | 2.3.1.23 | KQC40735.1 | -
MLCL (2-18:1, 3-16:1, 4-16:1):PC (1-18:1, 2-16:1) acyltransferase, mitochondrial membrane | phosphatidylcholine (1-18:1, 2-16:1) + monolysocardiolipin (2-18:1, 3-16:1, 4-16:1) <=> cardiolipin (1-16:1, 2-18:1, 3-16:1, 4-16:1) + 1-acylglycerophosphocholine (18:1) | system | 2.3.1.23 | KQC40735.1 | -
MLCL (1-16:1, 2-18:1, 4-16:1):PC (1-16:1, 2-16:1) acyltransferase, mitochondrial membrane | phosphatidylcholine (1-16:1, 2-16:1) + monolysocardiolipin (1-16:1, 2-18:1, 4-16:1) <=> cardiolipin (1-16:1, 2-18:1, 3-16:1, 4-16:1) + 1-acylglycerophosphocholine (16:1) | system | 2.3.1.23 | KQC40735.1 | -
MLCL (1-16:1, 2-18:1, 4-16:1):PC (1-18:0, 2-16:1) acyltransferase, mitochondrial membrane | phosphatidylcholine (1-18:0, 2-16:1) + monolysocardiolipin (1-16:1, 2-18:1, 4-16:1) <=> cardiolipin (1-16:1, 2-18:1, 3-16:1, 4-16:1) + 1-acylglycerophosphocholine (18:0) | system | 2.3.1.23 | KQC40735.1 | -
MLCL (1-16:1, 2-18:1, 4-16:1):PC (1-18:1, 2-16:1) acyltransferase, mitochondrial membrane | phosphatidylcholine (1-18:1, 2-16:1) + monolysocardiolipin (1-16:1, 2-18:1, 4-16:1) <=> cardiolipin (1-16:1, 2-18:1, 3-16:1, 4-16:1) + 1-acylglycerophosphocholine (18:1) | system | 2.3.1.23 | KQC40735.1 | -
MLCL (2-18:1, 3-16:0, 4-16:1):PC (1-18:1, 2-16:1) acyltransferase, mitochondrial membrane | phosphatidylcholine (1-18:1, 2-16:1) + monolysocardiolipin (2-18:1, 3-16:0, 4-16:1) <=> cardiolipin (1-16:1, 2-18:1, 3-16:0, 4-16:1) + 1-acylglycerophosphocholine (18:1) | system | 2.3.1.23 | KQC40735.1 | -
MLCL (2-18:1, 3-16:0, 4-16:1):PC (1-16:0, 2-16:1) acyltransferase, mitochondrial membrane | phosphatidylcholine (1-16:0, 2-16:1) + monolysocardiolipin (2-18:1, 3-16:0, 4-16:1) <=> cardiolipin (1-16:1, 2-18:1, 3-16:0, 4-16:1) + 1-acylglycerophosphocholine (16:0) | system | 2.3.1.23 | KQC40735.1 | -
MLCL (2-18:1, 3-16:0, 4-16:1):PC (1-18:0, 2-16:1) acyltransferase, mitochondrial membrane | phosphatidylcholine (1-18:0, 2-16:1) + monolysocardiolipin (2-18:1, 3-16:0, 4-16:1) <=> cardiolipin (1-16:1, 2-18:1, 3-16:0, 4-16:1) + 1-acylglycerophosphocholine (18:0) | system | 2.3.1.23 | KQC40735.1 | -
MLCL (2-18:1, 3-16:0, 4-16:1):PC (1-18:0, 2-18:1) acyltransferase, mitochondrial membrane | phosphatidylcholine (1-18:0, 2-18:1) + monolysocardiolipin (2-18:1, 3-16:0, 4-16:1) <=> 1-acylglycerophosphocholine (18:0) + cardiolipin (1-18:1, 2-18:1, 3-16:0, 4-16:1) | system | 2.3.1.23 | KQC40735.1 | -
MLCL (2-18:1, 3-16:1, 4-16:1):PC (1-18:0, 2-18:1) acyltransferase, mitochondrial membrane | phosphatidylcholine (1-18:0, 2-18:1) + monolysocardiolipin (2-18:1, 3-16:1, 4-16:1) <=> 1-acylglycerophosphocholine (18:0) + cardiolipin (1-18:1, 2-18:1, 3-16:1, 4-16:1) | system | 2.3.1.23 | KQC40735.1 | -
MLCL (2-18:1, 3-18:0, 4-16:1):PC (1-18:0, 2-16:1) acyltransferase, mitochondrial membrane | phosphatidylcholine (1-18:0, 2-16:1) + monolysocardiolipin (2-18:1, 3-18:0, 4-16:1) <=> cardiolipin (1-16:1, 2-18:1, 3-18:0, 4-16:1) + 1-acylglycerophosphocholine (18:0) | system | 2.3.1.23 | KQC40735.1 | -
CL (1-16:1, 2-18:1, 3-18:0, 4-16:1) phospholipase (3-position), mitochondrial membrane | H2O + cardiolipin (1-16:1, 2-18:1, 3-18:0, 4-16:1) => H+ + stearate + monolysocardiolipin (1-16:1, 2-18:1, 4-16:1) | system | 3.5.1.- | KQC43780.1 | -
MLCL (1-16:1, 2-18:1, 4-16:1):PC (1-16:0, 2-18:1) acyltransferase, mitochondrial membrane | phosphatidylcholine (1-16:0, 2-18:1) + monolysocardiolipin (1-16:1, 2-18:1, 4-16:1) <=> cardiolipin (1-16:1, 2-18:1, 3-18:1, 4-16:1) + 1-acylglycerophosphocholine (16:0) | system | 2.3.1.23 | KQC40735.1 | -
MLCL (2-18:1, 3-18:1, 4-16:1):PC (1-16:0, 2-16:1) acyltransferase, mitochondrial membrane | phosphatidylcholine (1-16:0, 2-16:1) + monolysocardiolipin (2-18:1, 3-18:1, 4-16:1) <=> cardiolipin (1-16:1, 2-18:1, 3-18:1, 4-16:1) + 1-acylglycerophosphocholine (16:0) | system | 2.3.1.23 | KQC40735.1 | -
MLCL (2-18:1, 3-18:1, 4-16:1):PC (1-16:1, 2-16:1) acyltransferase, mitochondrial membrane | phosphatidylcholine (1-16:1, 2-16:1) + monolysocardiolipin (2-18:1, 3-18:1, 4-16:1) <=> cardiolipin (1-16:1, 2-18:1, 3-18:1, 4-16:1) + 1-acylglycerophosphocholine (16:1) | system | 2.3.1.23 | KQC40735.1 | -
MLCL (2-18:1, 3-18:1, 4-16:1):PC (1-18:0, 2-16:1) acyltransferase, mitochondrial membrane | phosphatidylcholine (1-18:0, 2-16:1) + monolysocardiolipin (2-18:1, 3-18:1, 4-16:1) <=> cardiolipin (1-16:1, 2-18:1, 3-18:1, 4-16:1) + 1-acylglycerophosphocholine (18:0) | system | 2.3.1.23 | KQC40735.1 | -
MLCL (2-18:1, 3-18:1, 4-16:1):PC (1-18:1, 2-16:1) acyltransferase, mitochondrial membrane | phosphatidylcholine (1-18:1, 2-16:1) + monolysocardiolipin (2-18:1, 3-18:1, 4-16:1) <=> cardiolipin (1-16:1, 2-18:1, 3-18:1, 4-16:1) + 1-acylglycerophosphocholine (18:1) | system | 2.3.1.23 | KQC40735.1 | -
MLCL (1-16:1, 2-18:1, 4-16:1):PC (1-16:1, 2-18:1) acyltransferase, mitochondrial membrane | phosphatidylcholine (1-16:1, 2-18:1) + monolysocardiolipin (1-16:1, 2-18:1, 4-16:1) <=> cardiolipin (1-16:1, 2-18:1, 3-18:1, 4-16:1) + 1-acylglycerophosphocholine (16:1) | system | 2.3.1.23 | KQC40735.1 | -
MLCL (1-16:1, 2-18:1, 4-16:1):PC (1-18:0, 2-18:1) acyltransferase, mitochondrial membrane | phosphatidylcholine (1-18:0, 2-18:1) + monolysocardiolipin (1-16:1, 2-18:1, 4-16:1) <=> cardiolipin (1-16:1, 2-18:1, 3-18:1, 4-16:1) + 1-acylglycerophosphocholine (18:0) | system | 2.3.1.23 | KQC40735.1 | -